Aromatic Acid Breakdown in Clostridium saccharoperbutylacetonicum N1 4 HMT
Subsystem of EMBL GEMs Clostridium saccharoperbutylacetonicum N1 4 HMT, a genome-scale metabolic model of Clostridium saccharoperbutylacetonicum N1 4 HMT. It holds 3 reactions and 2 genes.
The model file names no subsystems; reactions are grouped by the subsystem or pathway that their identifiers have in BiGG, VMH, KEGG or MetaCyc, so a group may be only a fragment of its pathway.

1. HPA permease (3HOXPACt2pp)
   H+ [periplasm] + 3 Hydroxyphenylacetic acid [periplasm] -> H+ [cytosol] + 3 Hydroxyphenylacetic acid [cytosol]
   Genes: WP_015395317.1

2. HPA monooxygenase (3HPAOX), EC 1.14.14.9
   H+ + NADH + O2 + 3 Hydroxyphenylacetic acid -> H2O + NAD+ + 3-4-Dihydroxyphenylacetate  (cytosol)

3. Phenylacetic acid transport via outer membrane porin (PACt1)
   Phenylacetic acid [extracellular space] <-> Phenylacetic acid [periplasm]
   Genes: WP_015393080.1